# Carbon metabolism - Rhincodon typus (whale shark)
KEGG pathway rtp01200
Organism: Rhincodon typus (whale shark) (Eukaryotes > Animals > other Vertebrates > Cartilaginous fishes)
Genes are placed on KEGG's reference pathway by orthology. The organism may not use every step.
Class: Pathway map

[Pentose phosphate pathway (Pentose phosphate cycle) (module M00004, complete in this genome)]
1. beta-D-Glucose 6-phosphate => D-Glucono-1,5-lactone 6-phosphate. beta-D-Glucose 6-phosphate + NADP+ <=> D-Glucono-1,5-lactone 6-phosphate + NADPH + H+ (R02736, EC 1.1.1.363, 1.1.1.49). Catalysed by hexose-6-phosphate dehydrogenase: h6pd (109918006).
2. D-Glucono-1,5-lactone 6-phosphate => 6-Phospho-D-gluconate. D-Glucono-1,5-lactone 6-phosphate + H2O <=> 6-Phospho-D-gluconate (R02035, EC 3.1.1.31). Catalysed by 6-phosphogluconolactonase: pgls (109926256); hexose-6-phosphate dehydrogenase: h6pd.
3. 6-Phospho-D-gluconate => D-Ribulose 5-phosphate. 6-Phospho-D-gluconate + NADP+ <=> D-Ribulose 5-phosphate + CO2 + NADPH + H+ (R01528, EC 1.1.1.44). Catalysed by 6-phosphogluconate dehydrogenase: pgd (109936800). Alternatively: 6-Phospho-D-gluconate + NAD+ <=> D-Ribulose 5-phosphate + CO2 + NADH + H+ (R10221, EC 1.1.1.343). Catalysed by 6-phosphogluconate dehydrogenase: pgd.
4. D-Ribulose 5-phosphate <=> D-Xylulose 5-phosphate (R01529, EC 5.1.3.1). Catalysed by ribulose-phosphate 3-epimerase: rpe (109935138).
5. From the product of step 3: D-Ribulose 5-phosphate <=> D-Ribose 5-phosphate. D-Ribose 5-phosphate <=> D-Ribulose 5-phosphate (R01056, EC 5.3.1.6). Catalysed by ribose 5-phosphate isomerase A: rpia (109936299).
6. D-Ribose 5-phosphate + D-Xylulose 5-phosphate <=> Sedoheptulose 7-phosphate + D-Glyceraldehyde 3-phosphate. Sedoheptulose 7-phosphate + D-Glyceraldehyde 3-phosphate <=> D-Ribose 5-phosphate + D-Xylulose 5-phosphate (R01641, EC 2.2.1.1). Catalysed by transketolase: 109931653.
7. Sedoheptulose 7-phosphate + D-Glyceraldehyde 3-phosphate <=> D-Erythrose 4-phosphate + D-Fructose 6-phosphate (R08575, EC 2.2.1.2). Catalysed by transaldolase: taldo1 (109926727).
8. D-Erythrose 4-phosphate + D-Xylulose 5-phosphate <=> D-Fructose 6-phosphate + D-Glyceraldehyde 3-phosphate. D-Fructose 6-phosphate + D-Glyceraldehyde 3-phosphate <=> D-Erythrose 4-phosphate + D-Xylulose 5-phosphate (R01067, EC 2.2.1.1). Catalysed by transketolase: 109931653.
9. D-Fructose 6-phosphate <=> alpha-D-Glucose 6-phosphate. alpha-D-Glucose 6-phosphate <=> D-Fructose 6-phosphate (R13199, EC 5.3.1.9). Catalysed by glucose-6-phosphate isomerase: gpib (109918644).
10. alpha-D-Glucose 6-phosphate <=> beta-D-Glucose 6-phosphate (R02739, EC 5.3.1.9). Catalysed by glucose-6-phosphate isomerase: gpib.

[Citrate cycle, first carbon oxidation, oxaloacetate => 2-oxoglutarate (module M00010, complete in this genome)]
1. Oxaloacetate + Acetyl-CoA <=> Citrate. Citrate + CoA <=> Acetyl-CoA + H2O + Oxaloacetate (R00351, EC 2.3.3.1). Catalysed by citrate synthase: cs (109925573).
2. Citrate => Isocitrate. Citrate <=> cis-Aconitate + H2O (R01325, EC 4.2.1.3). Catalysed by aconitate hydratase: aco1 (109926969), aco2 (109932064). Then: Isocitrate <=> cis-Aconitate + H2O (R01900, EC 4.2.1.3). Catalysed by aconitate hydratase: aco1, aco2. Alternatively: Citrate <=> Isocitrate (R01324, EC 4.2.1.3). Catalysed by aconitate hydratase: aco1, aco2.
3. Isocitrate => 2-Oxoglutarate. Isocitrate + NADP+ <=> Oxalosuccinate + NADPH + H+ (R01899, EC 1.1.1.42). Catalysed by isocitrate dehydrogenase: idh1 (109916105), 109919843, idh2 (109928626). Then: Oxalosuccinate <=> 2-Oxoglutarate + CO2 (R00268, EC 1.1.1.42). Catalysed by isocitrate dehydrogenase: idh1, 109919843, idh2. Alternatively: Isocitrate + NADP+ <=> 2-Oxoglutarate + CO2 + NADPH + H+ (R00267, EC 1.1.1.42). Catalysed by isocitrate dehydrogenase: idh1, 109919843, idh2. Alternatively: Isocitrate + NAD+ <=> 2-Oxoglutarate + CO2 + NADH + H+ (R00709, EC 1.1.1.41). Catalysed by isocitrate dehydrogenase (NAD+): idh3b (109925901), 109926573, idh3a (109936167), idh3g (125481854).

[Glycine cleavage system (module M00621, complete in this genome)]
1. Glycine + Lipoylprotein <=> [Protein]-S8-aminomethyldihydrolipoyllysine + CO2 (R03425, EC 1.4.4.2). Catalysed by glycine cleavage system P protein (glycine dehydrogenase): gldc (109919451).
2. [Protein]-S8-aminomethyldihydrolipoyllysine + Tetrahydrofolate <=> Dihydrolipoylprotein + 5,10-Methylenetetrahydrofolate + Ammonia (R04125, EC 2.1.2.10). Catalysed by glycine cleavage system T protein (aminomethyltransferase): 109931861.
3. Dihydrolipoylprotein => Lipoylprotein. Dihydrolipoylprotein + NAD+ <=> Lipoylprotein + NADH + H+ (R03815, EC 1.8.1.4). Catalysed by dihydrolipoyl dehydrogenase: dldh (109921067).
4. From the substrate of step 2: Glycine + Tetrahydrofolate => Ammonia + 5,10-Methylenetetrahydrofolate. Glycine + Tetrahydrofolate + NAD+ <=> 5,10-Methylenetetrahydrofolate + Ammonia + CO2 + NADH + H+ (R01221, EC 1.4.1.27). Catalysed by glycine cleavage system P protein (glycine dehydrogenase): gldc; dihydrolipoyl dehydrogenase: dldh; glycine cleavage system T protein (aminomethyltransferase): 109931861; glycine cleavage system H protein: 109916555.

[Serine biosynthesis, glycerate-3P => serine (module M00020, complete in this genome)]
1. 3-Phospho-D-glycerate => 3-Phosphonooxypyruvate. 3-Phospho-D-glycerate + NAD+ <=> 3-Phosphonooxypyruvate + NADH + H+ (R01513, EC 1.1.1.95). Catalysed by D-3-phosphoglycerate dehydrogenase / 2-oxoglutarate reductase: phgdh (109917158).
2. 3-Phosphonooxypyruvate => O-Phospho-L-serine. O-Phospho-L-serine + 2-Oxoglutarate <=> 3-Phosphonooxypyruvate + L-Glutamate (R04173, EC 2.6.1.52). Catalysed by phosphoserine aminotransferase: psat1 (109934905).
3. O-Phospho-L-serine => L-Serine. O-Phospho-L-serine + H2O <=> L-Serine + Orthophosphate (R00582, EC 3.1.3.3). Catalysed by phosphoserine phosphatase: psph (109924613).

[Propanoyl-CoA metabolism, propanoyl-CoA => succinyl-CoA (module M00741, complete in this genome)]
1. Propanoyl-CoA => (S)-Methylmalonyl-CoA. ATP + Propanoyl-CoA + HCO3- <=> ADP + Orthophosphate + (S)-Methylmalonyl-CoA (R01859, EC 6.4.1.3). Catalysed by propionyl-CoA carboxylase alpha subunit: pcca (109926986); propionyl-CoA carboxylase beta subunit: pccb (109934309).
2. (S)-Methylmalonyl-CoA => (R)-Methylmalonyl-CoA. (R)-Methylmalonyl-CoA <=> (S)-Methylmalonyl-CoA (R02765, EC 5.1.99.1). Catalysed by methylmalonyl-CoA/ethylmalonyl-CoA epimerase: mcee (125486065).
3. (R)-Methylmalonyl-CoA <=> Succinyl-CoA (R00833, EC 5.4.99.2). Catalysed by methylmalonyl-CoA mutase: mmut (109932759).

[Glycolysis (Embden-Meyerhof pathway), glucose => pyruvate (module M00001, partly present)]
1. alpha-D-Glucose => alpha-D-Glucose 6-phosphate. ATP + alpha-D-Glucose <=> ADP + alpha-D-Glucose 6-phosphate (R01786, EC 2.7.1.1, 2.7.1.2). Catalysed by hexokinase: 109912598, 109918792; glucokinase: gck (109932925). Alternatively: alpha-D-Glucose + ADP <=> alpha-D-Glucose 6-phosphate + AMP (R09085, EC 2.7.1.147). Catalysed by ADP-dependent glucokinase: adpgk2 (109915605).
2. alpha-D-Glucose 6-phosphate <=> D-Fructose 6-phosphate. Reaction R13199 (gpib), as in step 9 of module M00004.
3. D-Fructose 6-phosphate => D-Fructose 1,6-bisphosphate. ATP + D-Fructose 6-phosphate <=> ADP + D-Fructose 1,6-bisphosphate (R00756, EC 2.7.1.11). Catalysed by 6-phosphofructokinase 1: 109911438, pfkpa (109912123).
4. D-Fructose 1,6-bisphosphate <=> Glycerone phosphate + D-Glyceraldehyde 3-phosphate (R01068, EC 4.1.2.13). Catalysed by fructose-bisphosphate aldolase, class I: 109914710, 125481714.
5. Glycerone phosphate <=> D-Glyceraldehyde 3-phosphate. Reaction R01015. No gene is listed for this step.
6. D-Glyceraldehyde 3-phosphate <=> 3-Phospho-D-glyceroyl phosphate. Reaction R01061 or R01063. No gene is listed for this step.
7. 3-Phospho-D-glyceroyl phosphate <=> 3-Phospho-D-glycerate. ATP + 3-Phospho-D-glycerate <=> ADP + 3-Phospho-D-glyceroyl phosphate (R01512, EC 2.7.2.3). Catalysed by phosphoglycerate kinase: pgk1 (109911329).
8. 3-Phospho-D-glycerate <=> 2-Phospho-D-glycerate. 2-Phospho-D-glycerate <=> 3-Phospho-D-glycerate (R01518, EC 5.4.2.11). Catalysed by 2,3-bisphosphoglycerate-dependent phosphoglycerate mutase: 109924482, pgam1b (109937665).
9. 2-Phospho-D-glycerate <=> Phosphoenolpyruvate. 2-Phospho-D-glycerate <=> Phosphoenolpyruvate + H2O (R00658, EC 4.2.1.11). Catalysed by enolase 1/2/3: 109923849, eno1a (109937990); enolase 4: eno4 (109930847).
10. Phosphoenolpyruvate => Pyruvate. ATP + Pyruvate <=> ADP + Phosphoenolpyruvate (R00200, EC 2.7.1.40). Catalysed by pyruvate kinase: 109918095.

[Citrate cycle (TCA cycle, Krebs cycle) (module M00009, partly present)]
1. Acetyl-CoA + Oxaloacetate <=> Citrate. Reaction R00351 (cs), as in step 1 of module M00010.
2. Citrate => Isocitrate. Reaction R01325 (aco1, aco2), as in step 2 of module M00010. Then: Reaction R01900 (aco1, aco2), as in step 2 of module M00010. Alternatively: Reaction R01324 (aco1, aco2), as in step 2 of module M00010.
3. Isocitrate => 2-Oxoglutarate. Reaction R01899 (idh1, 109919843, idh2), as in step 3 of module M00010. Then: Reaction R00268 (idh1, 109919843, idh2), as in step 3 of module M00010. Alternatively: Reaction R00267 (idh1, 109919843, idh2), as in step 3 of module M00010. Alternatively: Reaction R00709 (idh3b, 109926573, idh3a, idh3g), as in step 3 of module M00010.
4. 2-Oxoglutarate + Enzyme N6-(lipoyl)lysine => [Dihydrolipoyllysine-residue succinyltransferase] S-succinyldihydrolipoyllysine. 2-Oxoglutarate + Thiamin diphosphate <=> 3-Carboxy-1-hydroxypropyl-ThPP + CO2 (R00621, EC 1.2.4.2). Catalysed by 2-oxoglutarate dehydrogenase E1 component: 109922059, ogdhl (109934894). Then: 3-Carboxy-1-hydroxypropyl-ThPP + Enzyme N6-(lipoyl)lysine <=> [Dihydrolipoyllysine-residue succinyltransferase] S-succinyldihydrolipoyllysine + Thiamin diphosphate (R03316, EC 1.2.4.2). Catalysed by 2-oxoglutarate dehydrogenase E1 component: 109922059, ogdhl. Alternatively: 2-Oxoglutarate + Enzyme N6-(lipoyl)lysine <=> [Dihydrolipoyllysine-residue succinyltransferase] S-succinyldihydrolipoyllysine + CO2 (R01700, EC 1.2.4.2). Catalysed by 2-oxoglutarate dehydrogenase E1 component: 109922059, ogdhl.
5. [Dihydrolipoyllysine-residue succinyltransferase] S-succinyldihydrolipoyllysine => Succinyl-CoA + Enzyme N6-(dihydrolipoyl)lysine. Succinyl-CoA + Enzyme N6-(dihydrolipoyl)lysine <=> CoA + [Dihydrolipoyllysine-residue succinyltransferase] S-succinyldihydrolipoyllysine (R02570, EC 2.3.1.61). Catalysed by 2-oxoglutarate dehydrogenase E2 component (dihydrolipoamide succinyltransferase): dlst (109914272).
6. Enzyme N6-(dihydrolipoyl)lysine => Enzyme N6-(lipoyl)lysine. Enzyme N6-(dihydrolipoyl)lysine + NAD+ <=> Enzyme N6-(lipoyl)lysine + NADH + H+ (R07618, EC 1.8.1.4). Catalysed by dihydrolipoyl dehydrogenase: dldh.
7. Succinyl-CoA <=> Succinate. GTP + Succinate + CoA <=> GDP + Orthophosphate + Succinyl-CoA (R00432, EC 6.2.1.4). Catalysed by succinyl-CoA synthetase alpha subunit: 125484342; succinyl-CoA synthetase beta subunit: 109932200. Alternatively: ITP + Succinate + CoA <=> IDP + Orthophosphate + Succinyl-CoA (R00727, EC 6.2.1.4). Catalysed by succinyl-CoA synthetase alpha subunit: 125484342; succinyl-CoA synthetase beta subunit: 109932200.
8. Succinate <=> Fumarate. Quinone + Succinate <=> Hydroquinone + Fumarate (R02164, EC 1.3.5.1). Catalysed by succinate dehydrogenase (ubiquinone) flavoprotein subunit: sdha (109932563); succinate dehydrogenase (ubiquinone) iron-sulfur subunit: sdhb (109926941); succinate dehydrogenase (ubiquinone) membrane anchor subunit: sdhdb (109919112).
9. Fumarate <=> (S)-Malate. (S)-Malate <=> Fumarate + H2O (R01082, EC 4.2.1.2). Catalysed by fumarate hydratase, class II: fh (109913110).
10. (S)-Malate <=> Oxaloacetate. (S)-Malate + NAD+ <=> Oxaloacetate + NADH + H+ (R00342, EC 1.1.1.37). Catalysed by malate dehydrogenase: 109920559, 109924103; malate dehydrogenase: mdh2 (109918471).

[Reductive pentose phosphate cycle (Calvin cycle) (module M00165, partly present)]
1. CO2 + D-Ribulose 1,5-bisphosphate => 3-Phospho-D-glycerate. Reaction R00024. No gene is listed for this step.
2. 3-Phospho-D-glycerate <=> 3-Phospho-D-glyceroyl phosphate. Reaction R01512 (pgk1), as in step 7 of module M00001.
3. 3-Phospho-D-glyceroyl phosphate <=> D-Glyceraldehyde 3-phosphate. Reaction R01061 or R01063. No gene is listed for this step.
4. D-Glyceraldehyde 3-phosphate <=> Glycerone phosphate. Reaction R01015. No gene is listed for this step.
5. D-Glyceraldehyde 3-phosphate + Glycerone phosphate <=> D-Fructose 1,6-bisphosphate. Reaction R01068 (109914710, 125481714), as in step 4 of module M00001.
6. D-Fructose 1,6-bisphosphate => D-Fructose 6-phosphate. D-Fructose 1,6-bisphosphate + H2O <=> D-Fructose 6-phosphate + Orthophosphate (R00762, EC 3.1.3.11). Catalysed by fructose-1,6-bisphosphatase I: 109927261, 109927262.
7. D-Fructose 6-phosphate + D-Glyceraldehyde 3-phosphate <=> D-Erythrose 4-phosphate + D-Xylulose 5-phosphate. Reaction R01067 (109931653), as in step 8 of module M00004.
8. D-Erythrose 4-phosphate + Glycerone phosphate => Sedoheptulose 1,7-bisphosphate. Sedoheptulose 1,7-bisphosphate <=> Glycerone phosphate + D-Erythrose 4-phosphate (R01829, EC 4.1.2.13). Catalysed by fructose-bisphosphate aldolase, class I: 109914710, 125481714.
9. From the product of step 7: D-Erythrose 4-phosphate + D-Fructose 6-phosphate <=> Sedoheptulose 7-phosphate + D-Glyceraldehyde 3-phosphate. Reaction R08575 (taldo1), as in step 7 of module M00004.
10. From the product of step 8: Sedoheptulose 1,7-bisphosphate => Sedoheptulose 7-phosphate. Reaction R01845. No gene is listed for this step.
11. Sedoheptulose 7-phosphate + D-Glyceraldehyde 3-phosphate <=> D-Ribose 5-phosphate + D-Xylulose 5-phosphate. Reaction R01641 (109931653), as in step 6 of module M00004.
12. D-Ribose 5-phosphate <=> D-Ribulose 5-phosphate. Reaction R01056 (rpia), as in step 5 of module M00004.
13. From the product of step 11: D-Xylulose 5-phosphate <=> D-Ribulose 5-phosphate. Reaction R01529 (rpe), as in step 4 of module M00004.
14. D-Ribulose 5-phosphate => D-Ribulose 1,5-bisphosphate. Reaction R01523. No gene is listed for this step.

[Photorespiration (module M00532, partly present)]
1. D-Ribulose 1,5-bisphosphate => 2-Phosphoglycolate + 3-Phospho-D-glycerate. Reaction R03140. No gene is listed for this step.
2. 2-Phosphoglycolate => Glycolate. 2-Phosphoglycolate + H2O <=> Glycolate + Orthophosphate (R01334, EC 3.1.3.18). Catalysed by phosphoglycolate phosphatase: 109936084, pgp (109936396).
3. Glycolate + Oxygen <=> Glyoxylate + Hydrogen peroxide (R00475, EC 1.1.3.15). Catalysed by (S)-2-hydroxy-acid oxidase: hao1 (109914875), 109916290, 109929783, 125484478.
4. Hydrogen peroxide => Oxygen. 2 Hydrogen peroxide <=> Oxygen + 2 H2O (R00009, EC 1.11.1.6). Catalysed by catalase: cat (109918715).
5. From the product of step 3: Glyoxylate + L-Glutamate => 2-Oxoglutarate + Glycine. Glycine + 2-Oxoglutarate <=> Glyoxylate + L-Glutamate (R00372, EC 2.6.1.44). Catalysed by alanine-glyoxylate transaminase / serine-glyoxylate transaminase / serine-pyruvate transaminase: agxta (109917909).
Alternative to step 5: Glyoxylate => Glycine. L-Alanine + Glyoxylate <=> Pyruvate + Glycine (R00369, EC 2.6.1.44). Catalysed by alanine-glyoxylate transaminase / serine-glyoxylate transaminase / serine-pyruvate transaminase: agxta.
6. Glycine => L-Serine. 5,10-Methylenetetrahydrofolate + Glycine + H2O <=> Tetrahydrofolate + L-Serine (R00945, EC 2.1.2.1). Catalysed by glycine hydroxymethyltransferase: 109921742.
7. L-Serine + Glyoxylate <=> Hydroxypyruvate + Glycine (R00588, EC 2.6.1.45). Catalysed by alanine-glyoxylate transaminase / serine-glyoxylate transaminase / serine-pyruvate transaminase: agxta.
8. Hydroxypyruvate => D-Glycerate. Reaction R01388 or R01392. No gene is listed for this step.
9. D-Glycerate => 3-Phospho-D-glycerate. Reaction R01514. No gene is listed for this step.
10. From the product of step 7: Glycine => Ammonia. Reaction R01221 (gldc, dldh, 109931861, 109916555), as in step 4 of module M00621.

[Malonate semialdehyde pathway, propanoyl-CoA => acetyl-CoA (module M00013, partly present)]
1. Propanoyl-CoA => Propenoyl-CoA. Electron-transferring flavoprotein + Propanoyl-CoA <=> Reduced electron-transferring flavoprotein + Propenoyl-CoA (R04432, EC 1.3.8.1). Catalysed by butyryl-CoA dehydrogenase: acads (109931396). Alternatively: Propanoyl-CoA + Oxygen <=> Propenoyl-CoA + Hydrogen peroxide (R12356, EC 1.3.3.6). Catalysed by acyl-CoA oxidase: acox1 (109934355).
2. Propenoyl-CoA => 3-Hydroxypropionyl-CoA. 3-Hydroxypropionyl-CoA <=> Propenoyl-CoA + H2O (R03045, EC 4.2.1.17). Catalysed by enoyl-CoA hydratase: 109917478, echs1 (125486878).
3. 3-Hydroxypropionyl-CoA => 3-Hydroxypropanoate. Reaction R03158. No gene is listed for this step.
4. 3-Hydroxypropanoate => 3-Oxopropanoate. Reaction R01608. No gene is listed for this step.
5. 3-Oxopropanoate => Acetyl-CoA. 3-Oxopropanoate + CoA + NAD+ <=> Acetyl-CoA + CO2 + NADH + H+ (R00705, EC 1.2.1.18, 1.2.1.27). Catalysed by malonate-semialdehyde dehydrogenase (acetylating) / methylmalonate-semialdehyde dehydrogenase: aldh6a1 (109923143). Alternatively: 3-Oxopropanoate + CoA + NADP+ <=> Acetyl-CoA + CO2 + NADPH + H+ (R00706, EC 1.2.1.18). Catalysed by malonate-semialdehyde dehydrogenase (acetylating) / methylmalonate-semialdehyde dehydrogenase: aldh6a1.

[C4-dicarboxylic acid cycle, NAD - malic enzyme type (module M00171, partly present)]
1. Phosphoenolpyruvate => Oxaloacetate. Reaction R00345. No gene is listed for this step.
2. Oxaloacetate <=> L-Aspartate. L-Aspartate + 2-Oxoglutarate <=> Oxaloacetate + L-Glutamate (R00355, EC 2.6.1.1). Catalysed by aspartate aminotransferase, cytoplasmic: got1 (109922767); aspartate aminotransferase, mitochondrial: 109920850.
3. L-Aspartate <=> Oxaloacetate. Reaction R00355 (got1, 109920850), as in step 2 of module M00171.
4. Oxaloacetate <=> (S)-Malate. Reaction R00342 (109920559, 109924103, mdh2), as in step 10 of module M00009.
5. (S)-Malate <=> Pyruvate. (S)-Malate + NAD+ <=> Pyruvate + CO2 + NADH + H+ (R00214, EC 1.1.1.38). Catalysed by malate dehydrogenase (oxaloacetate-decarboxylating): me2 (109911223).
6. Pyruvate <=> L-Alanine. L-Alanine + 2-Oxoglutarate <=> Pyruvate + L-Glutamate (R00258, EC 2.6.1.2). Catalysed by alanine transaminase: gpt2 (109918743), 109924490.
7. L-Alanine <=> Pyruvate. Reaction R00258 (gpt2, 109924490), as in step 6 of module M00171.
8. Pyruvate => Phosphoenolpyruvate. Reaction R00206. No gene is listed for this step.

[Further reactions]
Crotonoyl-CoA <=> (S)-3-Hydroxybutanoyl-CoA. (S)-3-Hydroxybutanoyl-CoA <=> Crotonoyl-CoA + H2O (R03026, EC 4.2.1.17). Catalysed by enoyl-CoA hydratase: 109917478, echs1.
Acetoacetyl-CoA <=> Acetyl-CoA. 2 Acetyl-CoA <=> CoA + Acetoacetyl-CoA (R00238, EC 2.3.1.9). Catalysed by acetyl-CoA C-acetyltransferase: acat1 (109934180), acat2 (109938250).
(2S)-Ethylmalonyl-CoA <=> (2R)-Ethylmalonyl-CoA (R09979, EC 5.1.99.1). Catalysed by methylmalonyl-CoA/ethylmalonyl-CoA epimerase: mcee.
D-Glycerate => 2-Phospho-D-glycerate. D-Glycerate + ATP <=> 2-Phospho-D-glycerate + ADP (R08572, EC 2.7.1.165). Catalysed by glycerate 2-kinase: glyctk (109913943).
Acetate => Acetyl-CoA. ATP + Acetate + CoA <=> AMP + Diphosphate + Acetyl-CoA (R00235, EC 6.2.1.1). Catalysed by acetyl-CoA synthetase: acss2 (109914199), 109919749, 109935598.
Glycerone => Glycerone phosphate. ATP + Glycerone <=> ADP + Glycerone phosphate (R01011, EC 2.7.1.29). Catalysed by triose/dihydroxyacetone kinase / FAD-AMP lyase (cyclizing): 109937264, 125485266.
(S)-Malate <=> Pyruvate + CO2. (S)-Malate + NADP+ <=> Pyruvate + CO2 + NADPH + H+ (R00216, EC 1.1.1.40). Catalysed by malate dehydrogenase (oxaloacetate-decarboxylating)(NADP+): 109911006.
D-Ribose 5-phosphate <=> 5-Phospho-alpha-D-ribose 1-diphosphate. ATP + D-Ribose 5-phosphate <=> AMP + 5-Phospho-alpha-D-ribose 1-diphosphate (R01049, EC 2.7.6.1). Catalysed by ribose-phosphate pyrophosphokinase: prps1b (109915402), 109920625.
2-Oxoglutarate <=> L-Glutamate. L-Glutamate + NADP+ + H2O <=> 2-Oxoglutarate + Ammonia + NADPH + H+ (R00248, EC 1.4.1.3). Catalysed by glutamate dehydrogenase (NAD(P)+): glud1a (109920846).
Pyruvate => Acetyl-CoA. Pyruvate + CoA + NAD+ <=> Acetyl-CoA + CO2 + NADH + H+ (R00209, EC 1.2.1.104). Catalysed by pyruvate dehydrogenase E1 component subunit alpha: 109923641; pyruvate dehydrogenase E1 component subunit beta: pdhb (109920849); dihydrolipoyl dehydrogenase: dldh; pyruvate dehydrogenase E2 component (dihydrolipoyllysine-residue acetyltransferase): dlat (109931016).
Butanoyl-CoA => Crotonoyl-CoA. Butanoyl-CoA + FAD <=> FADH2 + Crotonoyl-CoA (R01175, EC 1.3.3.6, 1.3.8.1). Catalysed by acyl-CoA oxidase: acox1; butyryl-CoA dehydrogenase: acads.
2-Oxoglutarate => Succinyl-CoA. 2-Oxoglutarate + CoA + NAD+ <=> Succinyl-CoA + CO2 + NADH + H+ (R08549, EC 1.2.1.105). Catalysed by 2-oxoglutarate dehydrogenase E1 component: 109922059, ogdhl; dihydrolipoyl dehydrogenase: dldh; 2-oxoglutarate dehydrogenase E2 component (dihydrolipoamide succinyltransferase): dlst.
alpha-D-Glucose 6-phosphate <=> beta-D-Fructose 6-phosphate (R02740, EC 5.3.1.9). Catalysed by glucose-6-phosphate isomerase: gpib.
L-Serine => Ammonia + Pyruvate. L-Serine <=> Pyruvate + Ammonia (R00220, EC 4.3.1.17, 4.3.1.19). Catalysed by threonine dehydratase: 109918314; L-serine/L-threonine ammonia-lyase: sdsl (109932136).
Ammonia => Carbamoyl phosphate. 2 ATP + Ammonia + CO2 + H2O <=> 2 ADP + Orthophosphate + Carbamoyl phosphate (R00149, EC 6.3.4.16). Catalysed by carbamoyl-phosphate synthase (ammonia): cps1 (109937803).
D-Gluconic acid => 6-Phospho-D-gluconate. ATP + D-Gluconic acid <=> ADP + 6-Phospho-D-gluconate (R01737, EC 2.7.1.12). Catalysed by gluconokinase: 109932531.
Formaldehyde => Formate. S-Formylglutathione + H2O <=> Formate + Glutathione (R00527, EC 3.1.2.12). Catalysed by S-formylglutathione hydrolase: esd (109935111).
Formaldehyde => Formate. S-(Hydroxymethyl)glutathione + NAD+ <=> S-Formylglutathione + NADH + H+ (R06983, EC 1.1.1.284). Catalysed by S-(hydroxymethyl)glutathione dehydrogenase / alcohol dehydrogenase: 109921237.
D-Glucono-1,5-lactone => D-Gluconic acid. D-Glucono-1,5-lactone + H2O <=> D-Gluconic acid (R01519, EC 3.1.1.17). Catalysed by gluconolactonase: 109917423, 109917430.

[Modules complete in this genome]
Serine biosynthesis, glycerate-3P => serine (M00020)
Citrate cycle, first carbon oxidation, oxaloacetate => 2-oxoglutarate (M00010)
Pentose phosphate pathway (Pentose phosphate cycle) (M00004)
PRPP biosynthesis, ribose-5P => PRPP (M00005)
Pentose phosphate pathway, oxidative phase, glucose-6P => ribulose-5P (M00006)
Pentose phosphate pathway, non-oxidative phase, fructose-6P => ribose-5P (M00007)
Propanoyl-CoA metabolism, propanoyl-CoA => succinyl-CoA (M00741)
Glycine cleavage system (M00621)
Pyruvate oxidation, pyruvate => acetyl-CoA (M00307)
